A KEGG organism pathway
Organism: Hydrogenophaga sp. SL48 (Prokaryotes > Bacteria > Betaproteobacteria > Hydrogenophaga)
The steps and any description are KEGG's general ones. This genome's genes are matched to them by orthology.
Only part of this genome's gene assignments is listed here.

Reactions:
Acetylene => Ethylene. Acetylene + Reduced ferredoxin + 2 H+ + ATP + H2O <=> Ethylene + Oxidized ferredoxin + ADP + Orthophosphate (R05496, EC 1.18.6.1). Catalysed by nitrogenase molybdenum-iron protein alpha chain: nifD (IM738_07820); nitrogenase iron protein NifH: nifH (IM738_07815).

This pathway is Chloroalkane and chloroalkene degradation - Hydrogenophaga sp. SL48.
KEGG pathway hyx00625
Class: Metabolism > Xenobiotics biodegradation and metabolism
